Pathway: Pyruvate metabolism - Rickettsia endosymbiont of Culicoides impunctatus
KEGG pathway rem00620
Organism: Rickettsia endosymbiont of Culicoides impunctatus (Prokaryotes > Bacteria > Alphaproteobacteria > Rickettsia)
Genes are placed on KEGG's reference pathway by orthology. The organism may not use every step.
Only part of this genome's gene assignments is listed here.
Class: Metabolism > Carbohydrate metabolism

CAM (Crassulacean acid metabolism), light (module M00169, complete in this genome)
Step 1: (S)-Malate <=> Pyruvate + CO2. (S)-Malate + NADP+ <=> Pyruvate + CO2 + NADPH + H+ (R00216, EC 1.1.1.40). Catalysed by malate dehydrogenase (oxaloacetate-decarboxylating)(NADP+): LF885_05110.
Step 2: Pyruvate <=> Phosphoenolpyruvate. ATP + Pyruvate + Orthophosphate <=> AMP + Phosphoenolpyruvate + Diphosphate (R00206, EC 2.7.9.1). Catalysed by pyruvate, orthophosphate dikinase: ppdK (LF885_04710).

Further reactions
- Pyruvate + Thiamin diphosphate => 2-(alpha-Hydroxyethyl)thiamine diphosphate. Pyruvate + Thiamin diphosphate <=> 2-(alpha-Hydroxyethyl)thiamine diphosphate + CO2 (R00014, EC 1.2.4.1). Catalysed by pyruvate dehydrogenase E1 component subunit alpha: pdhA (LF885_00090).
- 2-(alpha-Hydroxyethyl)thiamine diphosphate + Enzyme N6-(lipoyl)lysine <=> [Dihydrolipoyllysine-residue acetyltransferase] S-acetyldihydrolipoyllysine + Thiamin diphosphate (R03270, EC 1.2.4.1). Catalysed by pyruvate dehydrogenase E1 component subunit alpha: pdhA.
- [Dihydrolipoyllysine-residue acetyltransferase] S-acetyldihydrolipoyllysine <=> Acetyl-CoA + Enzyme N6-(dihydrolipoyl)lysine. Acetyl-CoA + Enzyme N6-(dihydrolipoyl)lysine <=> CoA + [Dihydrolipoyllysine-residue acetyltransferase] S-acetyldihydrolipoyllysine (R02569, EC 2.3.1.12). Catalysed by pyruvate dehydrogenase E2 component (dihydrolipoyllysine-residue acetyltransferase): LF885_03715.
- Enzyme N6-(dihydrolipoyl)lysine <=> Enzyme N6-(lipoyl)lysine. Enzyme N6-(dihydrolipoyl)lysine + NAD+ <=> Enzyme N6-(lipoyl)lysine + NADH + H+ (R07618, EC 1.8.1.4). Catalysed by dihydrolipoyl dehydrogenase: lpdA (LF885_00695), lpdA (LF885_04450).
- Oxaloacetate <=> (S)-Malate. (S)-Malate + NAD+ <=> Oxaloacetate + NADH + H+ (R00342, EC 1.1.1.37). Catalysed by malate dehydrogenase: mdh (LF885_04150).
- (S)-Malate <=> Fumarate. (S)-Malate <=> Fumarate + H2O (R01082, EC 4.2.1.2). Catalysed by fumarate hydratase, class II: fumC (LF885_04265).

Modules complete in this genome
- CAM (Crassulacean acid metabolism), light (M00169)
